EMBL GEMs Prevotella oris DSM 18711 JCM 12252: Inorganic Ion Transport and Metabolism
Organism: Prevotella oris DSM 18711 JCM 12252
16 reactions and 3 genes.
The model file names no subsystems; reactions are grouped by the subsystem or pathway that their identifiers have in BiGG, VMH, KEGG or MetaCyc, so a group may be only a fragment of its pathway.

reaction | equation | compartment | EC | gene rule | PMID
Calcium / sodium antiporter (1:1) | Calcium [cytosol] + Sodium [periplasm] <=> Sodium [cytosol] + Calcium [periplasm] | several | - | - | -
Chloride transport out via proton antiport (2:1) (periplasm) | H+ [cytosol] + 2 Chloride [periplasm] => 2 Chloride [cytosol] + H+ [periplasm] | several | - | - | -
Cobalt transport in via permease (no H+) | Co2+ [periplasm] => Co2+ [cytosol] | several | - | - | -
Copper transport in via permease (no H+) | Cu2+ [periplasm] => Cu2+ [cytosol] | several | - | - | -
Iron (II) transport via ABC system (periplasm) | ATP [cytosol] + H2O [cytosol] + Fe2+ [periplasm] => ADP [cytosol] + Fe2+ [cytosol] + H+ [cytosol] + Phosphate [cytosol] | several | - | era | -
Fe-enterobactin transport via ABC system (periplasm) | ATP [cytosol] + H2O [cytosol] + Fe-enterobactin [periplasm] => ADP [cytosol] + Fe-enterobactin [cytosol] + H+ [cytosol] + Phosphate [cytosol] | several | 3.6.3.34 | - | -
Fe-enterobactin reduction (Fe(III)-unloading) | Flavin adenine dinucleotide reduced + 2 Fe-enterobactin => 2 Enterochelin + Flavin adenine dinucleotide oxidized + 2 Fe2+ + 2 H+ | cytosol | - | - | -
Enterochelin transport (secretion periplasm) | Enterochelin [periplasm] + H+ [periplasm] => H+ [cytosol] + Enterochelin [extracellular space] | several | - | - | -
Potassium transport in via proton symport (periplasm) | H+ [periplasm] + Potassium [periplasm] => H+ [cytosol] + Potassium [cytosol] | several | - | trkA | -
Magnesium (Mg+2) ABC transporter (ubtake, periplasm) | ATP [cytosol] + H2O [cytosol] + Magnesium [periplasm] => ADP [cytosol] + H+ [cytosol] + Magnesium [cytosol] + Phosphate [cytosol] | several | 3.6.3.2 | EL210_RS01890 | -
Ammonia reversible transport (periplasm) | Ammonium [periplasm] <=> Ammonium [cytosol] | several | - | none (spontaneous) | -
Nickle (Ni+2) transport out via proton antiport (periplasm) | Nickel [cytosol] + H+ [periplasm] => H+ [cytosol] + Nickel [periplasm] | several | - | - | -
Salmochelin S4 Fe III transport via ABC system periplasm | ATP [cytosol] + H2O [cytosol] + Salmochelin-S4-Fe-III [periplasm] => ADP [cytosol] + H+ [cytosol] + Phosphate [cytosol] + Salmochelin-S4-Fe-III [cytosol] | several | - | - | -
Salmochelin S4 Fe III reduction Fe III unloading | Flavin adenine dinucleotide reduced + 2 Salmochelin-S4-Fe-III => Flavin adenine dinucleotide oxidized + 2 Fe2+ + 2 H+ + 2 Salmochelin-S4 | cytosol | - | - | -
Salmochelin S4 transport secretion periplasm | H+ [periplasm] + Salmochelin-S4 [periplasm] => H+ [cytosol] + Salmochelin-S4 [extracellular space] | several | - | - | -
Zinc transport in via permease (no H+) | Zinc [periplasm] => Zinc [cytosol] | several | - | - | -

Genes: era, trkA, EL210_RS01890